. (ModelSEED/MicrobiomeNotebooks): Alanine, aspartate and glutamate metabolism
Organism: Clostridiales bacterium
18 reactions and 28 genes.
The model file names no subsystems; reactions are grouped by the subsystem or pathway that their identifiers have in BiGG, VMH, KEGG or MetaCyc, so a group may be only a fragment of its pathway.

1. Carbon-dioxide:ammonia ligase (ADP-forming,carbamate-phosphorylating) (rxn00113_c0), EC 6.3.4.16, 6.3.4.16-
   H2O + 2 ATP + CO2 + NH3 => 2 ADP + Phosphate + 3 H+ + Carbamoylphosphate  (cytosol)
   Genes: OLODHC_11995

2. L-Alanine:NAD+ oxidoreductase (deaminating) (rxn00278_c0), EC 1.4.1.1
   H2O + NAD + L-Alanine <=> NADH + NH3 + Pyruvate + H+  (cytosol)
   Genes: OLODHC_00700 or OLODHC_03960 or OLODHC_10010

3. (S)-1-pyrroline-5-carboxylate:NADP+ oxidoreductase (rxn00504_c0), EC 1.5.1.12
   2 H2O + NADP + 1-Pyrroline-5-carboxylate <=> NADPH + L-Glutamate + H+  (cytosol)
   Genes: OLODHC_09130

4. L-glutamine:D-fructose-6-phosphate isomerase (deaminating) (rxn00555_c0), EC 2.6.1.16
   L-Glutamine + D-fructose-6-phosphate <=> L-Glutamate + D-Glucosamine phosphate  (cytosol)
   Genes: OLODHC_06030

5. L-Glutamate:NAD+ oxidoreductase (deaminating) (rxn00182_c0), EC 1.4.1.2, 1.4.1.3, 1.4.1.4
   H2O + NAD + L-Glutamate <=> NADH + NH3 + 2-Oxoglutarate + H+  (cytosol)
   Genes: OLODHC_01495

6. L-Glutamate:NADP+ oxidoreductase (deaminating) (rxn00184_c0), EC 1.4.1.3, 1.4.1.4
   H2O + NADP + L-Glutamate <=> NADPH + NH3 + 2-Oxoglutarate + H+  (cytosol)
   Genes: OLODHC_01495 or OLODHC_10695 or OLODHC_11985 or OLODHC_11255 or OLODHC_11990

7. L-Aspartate:2-oxoglutarate aminotransferase (rxn00260_c0), EC 2.6.1.1
   2-Oxoglutarate + L-Aspartate <=> L-Glutamate + Oxaloacetate  (cytosol)
   Genes: OLODHC_06385 or OLODHC_10575 or OLODHC_14350 or OLODHC_06385

8. L-Glutamate:ammonia ligase (ADP-forming) (rxn00187_c0), EC 6.3.1.2
   ATP + NH3 + L-Glutamate => ADP + Phosphate + L-Glutamine + H+  (cytosol)
   Genes: OLODHC_11980 or OLODHC_02350 or OLODHC_12005 or OLODHC_11980 or OLODHC_02350 or OLODHC_12005

9. L-aspartate:L-glutamine amido-ligase (AMP-forming) (rxn00416_c0), EC 6.3.5.4
   H2O + ATP + L-Aspartate + L-Glutamine => PPi + AMP + L-Glutamate + 2 H+ + L-Asparagine  (cytosol)
   Genes: OLODHC_02615

10. L-Glutamate:NADP+ oxidoreductase (transaminating) (rxn00085_c0), EC 1.4.1.13
   NADP + 2 L-Glutamate <=> NADPH + 2-Oxoglutarate + L-Glutamine + H+  (cytosol)
   Genes: OLODHC_11985 and (OLODHC_11255 or OLODHC_11990)

11. L-Glutamine amidohydrolase (rxn00189_c0), EC 3.5.1.2, 3.5.1.38, 6.3.5.4
   H2O + L-Glutamine => NH3 + L-Glutamate  (cytosol)
   Genes: OLODHC_02425 and OLODHC_06305 and OLODHC_08135 and OLODHC_08130

12. L-Asparagine amidohydrolase (rxn00342_c0), EC 3.5.1.1, 3.5.1.38
   H2O + L-Asparagine => NH3 + L-Aspartate  (cytosol)
   Genes: OLODHC_03855

13. L-Aspartic acid:oxygen oxidoreductase (deaminating) (rxn00262_c0), EC 1.4.3.16, 1.4.3.2
   H2O + O2 + L-Aspartate => NH3 + H2O2 + Oxaloacetate  (cytosol)
   Genes: OLODHC_03350

14. L-Aspartate:ammonia ligase (AMP-forming) (rxn00340_c0), EC 6.3.1.1, 6.3.5.4
   ATP + NH3 + L-Aspartate => PPi + AMP + 2 H+ + L-Asparagine  (cytosol)
   Genes: OLODHC_07020

15. aspartate racemase (rxn00348_c0), EC 5.1.1.13
   L-Aspartate <=> D-Aspartate  (cytosol)
   Genes: OLODHC_04775

16. L-Citrulline:L-aspartate ligase (AMP-forming) (rxn01434_c0), EC 6.3.4.5
   ATP + L-Aspartate + Citrulline => PPi + AMP + 2 H+ + L-Argininosuccinate  (cytosol)
   Genes: OLODHC_10910

17. 2-(Nomega-L-arginino)succinate arginine-lyase (fumarate-forming) (rxn00802_c0), EC 4.3.2.1
   L-Argininosuccinate <=> L-Arginine + Fumarate  (cytosol)
   Genes: OLODHC_09685

18. L-Alanine:glyoxylate aminotransferase (rxn00272_c0), EC 2.6.1.44
   L-Alanine + Glyoxalate => Pyruvate + Glycine  (cytosol)